Metabolic pathways - Salmonella enterica subsp. enterica serovar Cubana (part 2 of 10)
KEGG pathway seec01100
Organism: Salmonella enterica subsp. enterica serovar Cubana (Prokaryotes > Bacteria > Enterobacteria > Salmonella)
Projected from a reference pathway through KEGG orthologs, so not all of it need apply to this organism.

## Citrate cycle (TCA cycle, Krebs cycle) (module M00009, complete in this genome)
(3) Isocitrate <=> 2-Oxoglutarate. Isocitrate + NADP+ <=> Oxalosuccinate + NADPH + H+ (R01899, EC 1.1.1.42). Catalysed by isocitrate dehydrogenase: CFSAN002050_12580. Then: Oxalosuccinate <=> 2-Oxoglutarate + CO2 (R00268, EC 1.1.1.42). Catalysed by isocitrate dehydrogenase: CFSAN002050_12580. Alternatively: Isocitrate + NADP+ <=> 2-Oxoglutarate + CO2 + NADPH + H+ (R00267, EC 1.1.1.42). Catalysed by isocitrate dehydrogenase: CFSAN002050_12580.
(4) 2-Oxoglutarate + Enzyme N6-(lipoyl)lysine => [Dihydrolipoyllysine-residue succinyltransferase] S-succinyldihydrolipoyllysine. 2-Oxoglutarate + Thiamin diphosphate <=> 3-Carboxy-1-hydroxypropyl-ThPP + CO2 (R00621, EC 1.2.4.2). Catalysed by 2-oxoglutarate dehydrogenase E1 component: CFSAN002050_10230. Then: 3-Carboxy-1-hydroxypropyl-ThPP + Enzyme N6-(lipoyl)lysine <=> [Dihydrolipoyllysine-residue succinyltransferase] S-succinyldihydrolipoyllysine + Thiamin diphosphate (R03316, EC 1.2.4.2). Catalysed by 2-oxoglutarate dehydrogenase E1 component: CFSAN002050_10230. Alternatively: 2-Oxoglutarate + Enzyme N6-(lipoyl)lysine <=> [Dihydrolipoyllysine-residue succinyltransferase] S-succinyldihydrolipoyllysine + CO2 (R01700, EC 1.2.4.2). Catalysed by 2-oxoglutarate dehydrogenase E1 component: CFSAN002050_10230.
(5) [Dihydrolipoyllysine-residue succinyltransferase] S-succinyldihydrolipoyllysine => Succinyl-CoA + Enzyme N6-(dihydrolipoyl)lysine. Succinyl-CoA + Enzyme N6-(dihydrolipoyl)lysine <=> CoA + [Dihydrolipoyllysine-residue succinyltransferase] S-succinyldihydrolipoyllysine (R02570, EC 2.3.1.61). Catalysed by 2-oxoglutarate dehydrogenase E2 component (dihydrolipoamide succinyltransferase): CFSAN002050_10235.
(6) Enzyme N6-(dihydrolipoyl)lysine <=> Enzyme N6-(lipoyl)lysine. Enzyme N6-(dihydrolipoyl)lysine + NAD+ <=> Enzyme N6-(lipoyl)lysine + NADH + H+ (R07618, EC 1.8.1.4). Catalysed by dihydrolipoyl dehydrogenase: CFSAN002050_07225.
(7) Succinyl-CoA <=> Succinate. ATP + Succinate + CoA <=> ADP + Orthophosphate + Succinyl-CoA (R00405, EC 6.2.1.5). Catalysed by succinyl-CoA synthetase alpha subunit: CFSAN002050_10245; succinyl-CoA synthetase beta subunit: sucC (CFSAN002050_10240).
(8) Succinate <=> Fumarate. Quinone + Succinate <=> Hydroquinone + Fumarate (R02164, EC 1.3.5.1). Catalysed by succinate dehydrogenase flavoprotein subunit: sdhA (CFSAN002050_10220); succinate dehydrogenase iron-sulfur subunit: sdhB (CFSAN002050_10225); succinate dehydrogenase cytochrome b subunit: sdhC (CFSAN002050_10210); succinate dehydrogenase membrane anchor subunit: sdhD (CFSAN002050_10215); succinate dehydrogenase flavoprotein subunit: CFSAN002050_05125; succinate dehydrogenase iron-sulfur subunit: CFSAN002050_05120; succinate dehydrogenase subunit C: CFSAN002050_05115; succinate dehydrogenase subunit D: CFSAN002050_05110.
(9) Fumarate <=> (S)-Malate. (S)-Malate <=> Fumarate + H2O (R01082, EC 4.2.1.2). Catalysed by fumarate hydratase D: CFSAN002050_13335; fumarate hydratase, class I: CFSAN002050_04755, CFSAN002050_13735; fumarate hydratase subunit alpha: CFSAN002050_10365; fumarate hydratase subunit beta: CFSAN002050_10360; fumarate hydratase, class II: fumC (CFSAN002050_13740).
(10) (S)-Malate <=> Oxaloacetate. (S)-Malate + NAD+ <=> Oxaloacetate + NADH + H+ (R00342, EC 1.1.1.37). Catalysed by malate dehydrogenase: CFSAN002050_23765.

## Valine/isoleucine biosynthesis, pyruvate => valine / 2-oxobutanoate => isoleucine (module M00019, complete in this genome)
(1) Pyruvate <=> (S)-2-Acetolactate. (S)-2-Acetolactate + CO2 <=> 2 Pyruvate (R00226, EC 2.2.1.6). Catalysed by acetolactate synthase I/II/III large subunit: CFSAN002050_01855, CFSAN002050_02380, CFSAN002050_07025; acetolactate synthase I/III small subunit: CFSAN002050_01850, ilvH (CFSAN002050_07030); acetolactate synthase II small subunit: ilvM (CFSAN002050_02385).
(2) (S)-2-Acetolactate <=> 3-Hydroxy-3-methyl-2-oxobutanoic acid (R05071, EC 1.1.1.86). Catalysed by ketol-acid reductoisomerase: CFSAN002050_02420.
(3) 3-Hydroxy-3-methyl-2-oxobutanoic acid => (R)-2,3-Dihydroxy-3-methylbutanoate. (R)-2,3-Dihydroxy-3-methylbutanoate + NADP+ <=> 3-Hydroxy-3-methyl-2-oxobutanoic acid + NADPH + H+ (R04440, EC 1.1.1.86). Catalysed by ketol-acid reductoisomerase: CFSAN002050_02420.
- Alternative to steps 2-3: (S)-2-Acetolactate => (R)-2,3-Dihydroxy-3-methylbutanoate. (R)-2,3-Dihydroxy-3-methylbutanoate + NADP+ <=> (S)-2-Acetolactate + NADPH + H+ (R04439, EC 1.1.1.86). Catalysed by ketol-acid reductoisomerase: CFSAN002050_02420.
(4) (R)-2,3-Dihydroxy-3-methylbutanoate <=> 3-Methyl-2-oxobutanoic acid. (R)-2,3-Dihydroxy-3-methylbutanoate <=> 3-Methyl-2-oxobutanoic acid + H2O (R04441, EC 4.2.1.9). Catalysed by dihydroxy-acid dehydratase: CFSAN002050_02395, CFSAN002050_24610.
(5) 3-Methyl-2-oxobutanoic acid <=> L-Valine. L-Valine + 2-Oxoglutarate <=> 3-Methyl-2-oxobutanoic acid + L-Glutamate (R01214, EC 2.6.1.42). Catalysed by branched-chain amino acid aminotransferase: CFSAN002050_02390.
(6) New starting compound: 2-Oxobutanoate <=> (S)-2-Aceto-2-hydroxybutanoate. Pyruvate + 2-Oxobutanoate <=> (S)-2-Aceto-2-hydroxybutanoate + CO2 (R08648, EC 2.2.1.6). Catalysed by acetolactate synthase I/II/III large subunit: CFSAN002050_01855, CFSAN002050_02380, CFSAN002050_07025; acetolactate synthase I/III small subunit: CFSAN002050_01850, ilvH; acetolactate synthase II small subunit: ilvM.
(7) (S)-2-Aceto-2-hydroxybutanoate <=> (R)-3-Hydroxy-3-methyl-2-oxopentanoate (R05069, EC 1.1.1.86). Catalysed by ketol-acid reductoisomerase: CFSAN002050_02420.
(8) (R)-3-Hydroxy-3-methyl-2-oxopentanoate => (R)-2,3-Dihydroxy-3-methylpentanoate. (R)-2,3-Dihydroxy-3-methylpentanoate + NADP+ <=> (R)-3-Hydroxy-3-methyl-2-oxopentanoate + NADPH + H+ (R05068, EC 1.1.1.86). Catalysed by ketol-acid reductoisomerase: CFSAN002050_02420.
(9) (R)-2,3-Dihydroxy-3-methylpentanoate <=> (S)-3-Methyl-2-oxopentanoic acid. (R)-2,3-Dihydroxy-3-methylpentanoate <=> (S)-3-Methyl-2-oxopentanoic acid + H2O (R05070, EC 4.2.1.9). Catalysed by dihydroxy-acid dehydratase: CFSAN002050_02395, CFSAN002050_24610.
(10) (S)-3-Methyl-2-oxopentanoic acid <=> L-Isoleucine. L-Isoleucine + 2-Oxoglutarate <=> (S)-3-Methyl-2-oxopentanoic acid + L-Glutamate (R02199, EC 2.6.1.42). Catalysed by branched-chain amino acid aminotransferase: CFSAN002050_02390.

## Heme biosynthesis, plants and bacteria, glutamate => heme (module M00121, complete in this genome)
(1) L-Glutamate <=> L-Glutamyl-tRNA(Glu). tRNA(Glu) + L-Glutamate + ATP <=> L-Glutamyl-tRNA(Glu) + Diphosphate + AMP (R05578, EC 6.1.1.17). Catalysed by glutamyl-tRNA synthetase: gltX (CFSAN002050_19015).
(2) L-Glutamyl-tRNA(Glu) <=> (S)-4-Amino-5-oxopentanoate. L-Glutamyl-tRNA(Glu) + NADPH + H+ <=> (S)-4-Amino-5-oxopentanoate + tRNA(Glu) + NADP+ (R04109, EC 1.2.1.70). Catalysed by glutamyl-tRNA reductase: hemA (CFSAN002050_15355).
(3) (S)-4-Amino-5-oxopentanoate <=> 5-Aminolevulinate. 5-Aminolevulinate <=> (S)-4-Amino-5-oxopentanoate (R02272, EC 5.4.3.8). Catalysed by glutamate-1-semialdehyde 2,1-aminomutase: CFSAN002050_07545.
(4) 5-Aminolevulinate <=> Porphobilinogen. 2 5-Aminolevulinate <=> Porphobilinogen + 2 H2O (R00036, EC 4.2.1.24). Catalysed by porphobilinogen synthase: CFSAN002050_08450.
(5) Porphobilinogen <=> Hydroxymethylbilane. 4 Porphobilinogen + H2O <=> Hydroxymethylbilane + 4 Ammonia (R00084, EC 2.5.1.61). Catalysed by hydroxymethylbilane synthase: hemC (CFSAN002050_02575).
(6) Hydroxymethylbilane <=> Uroporphyrinogen III. Hydroxymethylbilane <=> Uroporphyrinogen III + H2O (R03165, EC 4.2.1.75). Catalysed by uroporphyrinogen-III synthase: hemD (CFSAN002050_02570).
(7) Uroporphyrinogen III <=> Coproporphyrinogen III. Uroporphyrinogen III <=> Coproporphyrinogen III + 4 CO2 (R03197, EC 4.1.1.37). Catalysed by uroporphyrinogen decarboxylase: hemE (CFSAN002050_03650).
(8) Coproporphyrinogen III <=> Protoporphyrinogen IX. Coproporphyrinogen III + Oxygen <=> Protoporphyrinogen IX + 2 CO2 + 2 H2O (R03220, EC 1.3.3.3). Catalysed by coproporphyrinogen III oxidase: CFSAN002050_19205. Alternatively: Coproporphyrinogen III + 2 S-Adenosyl-L-methionine <=> Protoporphyrinogen IX + 2 CO2 + 2 L-Methionine + 2 5'-Deoxyadenosine (R06895, EC 1.3.98.3). Catalysed by oxygen-independent coproporphyrinogen III oxidase: CFSAN002050_02895, CFSAN002050_02930.
(9) Protoporphyrinogen IX <=> Protoporphyrin. Protoporphyrinogen IX + 3 Quinone <=> Protoporphyrin + 3 Hydroquinone (R09489, EC 1.3.5.3). Catalysed by menaquinone-dependent protoporphyrinogen oxidase: hemG (CFSAN002050_02815).
(10) Protoporphyrin <=> Heme. Protoporphyrin + Fe2+ <=> Heme + 2 H+ (R00310, EC 4.98.1.1). Catalysed by protoporphyrin/coproporphyrin ferrochelatase: CFSAN002050_09050.

## Histidine biosynthesis, PRPP => histidine (module M00026, complete in this genome)
(1) 5-Phospho-alpha-D-ribose 1-diphosphate <=> 1-(5-Phospho-D-ribosyl)-ATP. 1-(5-Phospho-D-ribosyl)-ATP + Diphosphate <=> ATP + 5-Phospho-alpha-D-ribose 1-diphosphate (R01071, EC 2.4.2.17). Catalysed by ATP phosphoribosyltransferase: hisG (CFSAN002050_17315).
(2) 1-(5-Phospho-D-ribosyl)-ATP <=> Phosphoribosyl-AMP. 1-(5-Phospho-D-ribosyl)-ATP + H2O <=> Phosphoribosyl-AMP + Diphosphate (R04035, EC 3.6.1.31). Catalysed by phosphoribosyl-AMP cyclohydrolase / phosphoribosyl-ATP pyrophosphohydrolase: CFSAN002050_17350.
(3) Phosphoribosyl-AMP <=> 5-(5-Phospho-D-ribosylaminoformimino)-1-(5-phosphoribosyl)-imidazole-4-carboxamide. Phosphoribosyl-AMP + H2O <=> 5-(5-Phospho-D-ribosylaminoformimino)-1-(5-phosphoribosyl)-imidazole-4-carboxamide (R04037, EC 3.5.4.19). Catalysed by phosphoribosyl-AMP cyclohydrolase / phosphoribosyl-ATP pyrophosphohydrolase: CFSAN002050_17350.
(4) 5-(5-Phospho-D-ribosylaminoformimino)-1-(5-phosphoribosyl)-imidazole-4-carboxamide <=> N-(5'-Phospho-D-1'-ribulosylformimino)-5-amino-1-(5''-phospho-D-ribosyl)-4-imidazolecarboxamide (R04640, EC 5.3.1.16). Catalysed by phosphoribosylformimino-5-aminoimidazole carboxamide ribotide isomerase: CFSAN002050_17340.
(5) N-(5'-Phospho-D-1'-ribulosylformimino)-5-amino-1-(5''-phospho-D-ribosyl)-4-imidazolecarboxamide <=> D-erythro-1-(Imidazol-4-yl)glycerol 3-phosphate. N-(5'-Phospho-D-1'-ribulosylformimino)-5-amino-1-(5''-phospho-D-ribosyl)-4-imidazolecarboxamide + L-Glutamine <=> D-erythro-1-(Imidazol-4-yl)glycerol 3-phosphate + 1-(5'-Phosphoribosyl)-5-amino-4-imidazolecarboxamide + L-Glutamate (R04558, EC 4.3.2.10). Catalysed by imidazole glycerol-phosphate synthase subunit HisF: CFSAN002050_17345; imidazole glycerol-phosphate synthase subunit HisH: hisH (CFSAN002050_17335).
(6) D-erythro-1-(Imidazol-4-yl)glycerol 3-phosphate <=> 3-(Imidazol-4-yl)-2-oxopropyl phosphate. D-erythro-1-(Imidazol-4-yl)glycerol 3-phosphate <=> 3-(Imidazol-4-yl)-2-oxopropyl phosphate + H2O (R03457, EC 4.2.1.19). Catalysed by imidazoleglycerol-phosphate dehydratase / histidinol-phosphatase: CFSAN002050_17330.
(7) 3-(Imidazol-4-yl)-2-oxopropyl phosphate <=> L-Histidinol phosphate. L-Histidinol phosphate + 2-Oxoglutarate <=> 3-(Imidazol-4-yl)-2-oxopropyl phosphate + L-Glutamate (R03243, EC 2.6.1.9). Catalysed by histidinol-phosphate aminotransferase: CFSAN002050_17325.
(8) L-Histidinol phosphate <=> L-Histidinol. L-Histidinol phosphate + H2O <=> L-Histidinol + Orthophosphate (R03013, EC 3.1.3.15). Catalysed by imidazoleglycerol-phosphate dehydratase / histidinol-phosphatase: CFSAN002050_17330.
(9) L-Histidinol <=> L-Histidinal. L-Histidinol + NAD+ <=> L-Histidinal + NADH + H+ (R03012, EC 1.1.1.23). Catalysed by histidinol dehydrogenase: hisD (CFSAN002050_17320).
(10) L-Histidinal <=> L-Histidine. L-Histidinal + H2O + NAD+ <=> L-Histidine + NADH + H+ (R01163, EC 1.1.1.23). Catalysed by histidinol dehydrogenase: hisD.

## KDO2-lipid A biosynthesis, Raetz pathway, LpxL-LpxM type (module M00060, complete in this genome)
(1) UDP-N-acetyl-alpha-D-glucosamine <=> UDP-3-O-(3-hydroxytetradecanoyl)-N-acetylglucosamine. (3R)-3-Hydroxytetradecanoyl-[acyl-carrier protein] + UDP-N-acetyl-alpha-D-glucosamine <=> Acyl-carrier protein + UDP-3-O-(3-hydroxytetradecanoyl)-N-acetylglucosamine (R04567, EC 2.3.1.129). Catalysed by UDP-N-acetylglucosamine acyltransferase: CFSAN002050_07680.
(2) UDP-3-O-(3-hydroxytetradecanoyl)-N-acetylglucosamine <=> UDP-3-O-(3-hydroxytetradecanoyl)-D-glucosamine. UDP-3-O-(3-hydroxytetradecanoyl)-N-acetylglucosamine + H2O <=> UDP-3-O-(3-hydroxytetradecanoyl)-D-glucosamine + Acetate (R04587, EC 3.5.1.108). Catalysed by UDP-3-O-[3-hydroxymyristoyl] N-acetylglucosamine deacetylase: lpxC (CFSAN002050_07115).
(3) UDP-3-O-(3-hydroxytetradecanoyl)-D-glucosamine <=> UDP-2,3-bis(3-hydroxytetradecanoyl)glucosamine. UDP-3-O-(3-hydroxytetradecanoyl)-D-glucosamine + (3R)-3-Hydroxytetradecanoyl-[acyl-carrier protein] <=> UDP-2,3-bis(3-hydroxytetradecanoyl)glucosamine + Acyl-carrier protein (R04550, EC 2.3.1.191). Catalysed by UDP-3-O-[3-hydroxymyristoyl] glucosamine N-acyltransferase: lpxD (CFSAN002050_07670).
(4) UDP-2,3-bis(3-hydroxytetradecanoyl)glucosamine <=> Lipid X. UDP-2,3-bis(3-hydroxytetradecanoyl)glucosamine + H2O <=> UMP + Lipid X (R04549, EC 3.6.1.54). Catalysed by UDP-2,3-diacylglucosamine hydrolase: CFSAN002050_09285.
(5) UDP-2,3-bis(3-hydroxytetradecanoyl)glucosamine + Lipid X <=> Lipid A disaccharide. UDP-2,3-bis(3-hydroxytetradecanoyl)glucosamine + Lipid X <=> UDP + Lipid A disaccharide (R04606, EC 2.4.1.182). Catalysed by lipid-A-disaccharide synthase: lpxB (CFSAN002050_07685).
(6) Lipid A disaccharide <=> 2,3,2'3'-Tetrakis(3-hydroxytetradecanoyl)-D-glucosaminyl-1,6-beta-D-glucosamine 1,4'-bisphosphate. ATP + Lipid A disaccharide <=> ADP + 2,3,2'3'-Tetrakis(3-hydroxytetradecanoyl)-D-glucosaminyl-1,6-beta-D-glucosamine 1,4'-bisphosphate (R04657, EC 2.7.1.130). Catalysed by tetraacyldisaccharide 4'-kinase: lpxK (CFSAN002050_11270).
(7) 2,3,2'3'-Tetrakis(3-hydroxytetradecanoyl)-D-glucosaminyl-1,6-beta-D-glucosamine 1,4'-bisphosphate <=> 3-Deoxy-D-manno-octulosonyl-lipid IV(A). 2,3,2'3'-Tetrakis(3-hydroxytetradecanoyl)-D-glucosaminyl-1,6-beta-D-glucosamine 1,4'-bisphosphate + CMP-3-deoxy-D-manno-octulosonate <=> 3-Deoxy-D-manno-octulosonyl-lipid IV(A) + CMP (R04658, EC 2.4.99.12). Catalysed by 3-deoxy-D-manno-octulosonic-acid transferase: CFSAN002050_25590.
(8) 3-Deoxy-D-manno-octulosonyl-lipid IV(A) <=> KDO2-lipid IVA. 3-Deoxy-D-manno-octulosonyl-lipid IV(A) + CMP-3-deoxy-D-manno-octulosonate <=> KDO2-lipid IVA + CMP (R05074, EC 2.4.99.13). Catalysed by 3-deoxy-D-manno-octulosonic-acid transferase: CFSAN002050_25590.
(9) KDO2-lipid IVA <=> Lauroyl-KDO2-lipid IV(A). Dodecanoyl-[acyl-carrier protein] + KDO2-lipid IVA <=> Lauroyl-KDO2-lipid IV(A) + Acyl-carrier protein (R05146, EC 2.3.1.241). Catalysed by Kdo2-lipid IVA lauroyltransferase/acyltransferase: CFSAN002050_12165.
(10) Lauroyl-KDO2-lipid IV(A) <=> KDO2-lipid A. Tetradecanoyl-[acp] + Lauroyl-KDO2-lipid IV(A) <=> KDO2-lipid A + Acyl-carrier protein (R05075, EC 2.3.1.243). Catalysed by lauroyl-Kdo2-lipid IVA myristoyltransferase: CFSAN002050_15915.

## Glycolysis (Embden-Meyerhof pathway), glucose => pyruvate (module M00001, complete in this genome)
(1) alpha-D-Glucose <=> alpha-D-Glucose 6-phosphate. ATP + alpha-D-Glucose <=> ADP + alpha-D-Glucose 6-phosphate (R01786, EC 2.7.1.2). Catalysed by glucokinase: glk (CFSAN002050_18955).
(2) alpha-D-Glucose 6-phosphate <=> D-Fructose 6-phosphate. Reaction R13199 (pgi), as in step 9 of module M00004.
(3) D-Fructose 6-phosphate <=> D-Fructose 1,6-bisphosphate. ATP + D-Fructose 6-phosphate <=> ADP + D-Fructose 1,6-bisphosphate (R00756, EC 2.7.1.11). Catalysed by 6-phosphofructokinase 1: CFSAN002050_03200; 6-phosphofructokinase 2: CFSAN002050_13030.
(4) D-Fructose 1,6-bisphosphate <=> Glycerone phosphate + D-Glyceraldehyde 3-phosphate (R01068, EC 4.1.2.13). Catalysed by fructose-bisphosphate aldolase, class II: CFSAN002050_21695; fructose-bisphosphate aldolase, class I: CFSAN002050_17700.
(5) Glycerone phosphate <=> D-Glyceraldehyde 3-phosphate. D-Glyceraldehyde 3-phosphate <=> Glycerone phosphate (R01015, EC 5.3.1.1). Catalysed by triosephosphate isomerase (TIM): CFSAN002050_03240.
(6) D-Glyceraldehyde 3-phosphate <=> 3-Phospho-D-glyceroyl phosphate. D-Glyceraldehyde 3-phosphate + Orthophosphate + NAD+ <=> 3-Phospho-D-glyceroyl phosphate + NADH + H+ (R01061, EC 1.2.1.12). Catalysed by glyceraldehyde 3-phosphate dehydrogenase (phosphorylating): CFSAN002050_12850.
(7) 3-Phospho-D-glyceroyl phosphate <=> 3-Phospho-D-glycerate. ATP + 3-Phospho-D-glycerate <=> ADP + 3-Phospho-D-glyceroyl phosphate (R01512, EC 2.7.2.3). Catalysed by phosphoglycerate kinase: CFSAN002050_21700.
(8) 3-Phospho-D-glycerate <=> 2-Phospho-D-glycerate. 2-Phospho-D-glycerate <=> 3-Phospho-D-glycerate (R01518, EC 5.4.2.11, 5.4.2.12). Catalysed by 2,3-bisphosphoglycerate-dependent phosphoglycerate mutase: gpmA (CFSAN002050_10415); 2,3-bisphosphoglycerate-independent phosphoglycerate mutase: CFSAN002050_25490; 2,3-bisphosphoglycerate-dependent phosphoglycerate mutase: CFSAN002050_06410.
(9) 2-Phospho-D-glycerate <=> Phosphoenolpyruvate. 2-Phospho-D-glycerate <=> Phosphoenolpyruvate + H2O (R00658, EC 4.2.1.11). Catalysed by enolase 1/2/3: eno (CFSAN002050_21085).
(10) Phosphoenolpyruvate <=> Pyruvate. ATP + Pyruvate <=> ADP + Phosphoenolpyruvate (R00200, EC 2.7.1.40). Catalysed by pyruvate kinase: CFSAN002050_13280, CFSAN002050_15910.

## Lysine biosynthesis, succinyl-DAP pathway, aspartate => lysine (module M00016, complete in this genome)
(1) L-Aspartate <=> 4-Phospho-L-aspartate. ATP + L-Aspartate <=> ADP + 4-Phospho-L-aspartate (R00480, EC 2.7.2.4). Catalysed by aspartate kinase: CFSAN002050_03930; bifunctional aspartokinase / homoserine dehydrogenase 1: thrA (CFSAN002050_06485); bifunctional aspartokinase / homoserine dehydrogenase 2: metL (CFSAN002050_03345).
(2) 4-Phospho-L-aspartate <=> L-Aspartate 4-semialdehyde. L-Aspartate 4-semialdehyde + Orthophosphate + NADP+ <=> 4-Phospho-L-aspartate + NADPH + H+ (R02291, EC 1.2.1.11). Catalysed by aspartate-semialdehyde dehydrogenase: CFSAN002050_24650.
(3) L-Aspartate 4-semialdehyde <=> (2S,4S)-4-Hydroxy-2,3,4,5-tetrahydrodipicolinate. L-Aspartate 4-semialdehyde + Pyruvate <=> (2S,4S)-4-Hydroxy-2,3,4,5-tetrahydrodipicolinate + H2O (R10147, EC 4.3.3.7). Catalysed by 4-hydroxy-tetrahydrodipicolinate synthase: CFSAN002050_19395.
(4) (2S,4S)-4-Hydroxy-2,3,4,5-tetrahydrodipicolinate <=> 2,3,4,5-Tetrahydrodipicolinate. 2,3,4,5-Tetrahydrodipicolinate + NAD+ + H2O <=> (2S,4S)-4-Hydroxy-2,3,4,5-tetrahydrodipicolinate + NADH + H+ (R04198, EC 1.17.1.8). Catalysed by 4-hydroxy-tetrahydrodipicolinate reductase: CFSAN002050_06775. Alternatively: 2,3,4,5-Tetrahydrodipicolinate + NADP+ + H2O <=> (2S,4S)-4-Hydroxy-2,3,4,5-tetrahydrodipicolinate + NADPH + H+ (R04199, EC 1.17.1.8). Catalysed by 4-hydroxy-tetrahydrodipicolinate reductase: CFSAN002050_06775.
(5) 2,3,4,5-Tetrahydrodipicolinate <=> N-Succinyl-2-L-amino-6-oxoheptanedioate. Succinyl-CoA + 2,3,4,5-Tetrahydrodipicolinate + H2O <=> CoA + N-Succinyl-2-L-amino-6-oxoheptanedioate (R04365, EC 2.3.1.117). Catalysed by 2,3,4,5-tetrahydropyridine-2,6-dicarboxylate N-succinyltransferase: dapD (CFSAN002050_07605).
(6) N-Succinyl-2-L-amino-6-oxoheptanedioate <=> N-Succinyl-LL-2,6-diaminoheptanedioate. N-Succinyl-LL-2,6-diaminoheptanedioate + 2-Oxoglutarate <=> N-Succinyl-2-L-amino-6-oxoheptanedioate + L-Glutamate (R04475, EC 2.6.1.17). Catalysed by acetylornithine/N-succinyldiaminopimelate aminotransferase: argD (CFSAN002050_24305).
(7) N-Succinyl-LL-2,6-diaminoheptanedioate <=> LL-2,6-Diaminoheptanedioate. N-Succinyl-LL-2,6-diaminoheptanedioate + H2O <=> Succinate + LL-2,6-Diaminoheptanedioate (R02734, EC 3.5.1.18). Catalysed by succinyl-diaminopimelate desuccinylase: CFSAN002050_19365.
(8) LL-2,6-Diaminoheptanedioate <=> meso-2,6-Diaminoheptanedioate (R02735, EC 5.1.1.7). Catalysed by diaminopimelate epimerase: dapF (CFSAN002050_02615).
(9) meso-2,6-Diaminoheptanedioate <=> L-Lysine. meso-2,6-Diaminoheptanedioate <=> L-Lysine + CO2 (R00451, EC 4.1.1.20). Catalysed by diaminopimelate decarboxylase: CFSAN002050_21420.

## Methionine biosynthesis, aspartate => homoserine => methionine (module M00017, complete in this genome)
(1) L-Aspartate <=> 4-Phospho-L-aspartate. Reaction R00480 (CFSAN002050_03930, thrA, metL), as in step 1 of module M00016.
(2) 4-Phospho-L-aspartate <=> L-Aspartate 4-semialdehyde. Reaction R02291 (CFSAN002050_24650), as in step 2 of module M00016.
(3) L-Aspartate 4-semialdehyde <=> L-Homoserine. L-Homoserine + NAD+ <=> L-Aspartate 4-semialdehyde + NADH + H+ (R01773, EC 1.1.1.3). Catalysed by bifunctional aspartokinase / homoserine dehydrogenase 1: thrA; bifunctional aspartokinase / homoserine dehydrogenase 2: metL. Alternatively: L-Homoserine + NADP+ <=> L-Aspartate 4-semialdehyde + NADPH + H+ (R01775, EC 1.1.1.3). Catalysed by bifunctional aspartokinase / homoserine dehydrogenase 1: thrA; bifunctional aspartokinase / homoserine dehydrogenase 2: metL.
(4) L-Homoserine <=> O-Succinyl-L-homoserine. Succinyl-CoA + L-Homoserine <=> CoA + O-Succinyl-L-homoserine (R01777, EC 2.3.1.46). Catalysed by homoserine O-succinyltransferase/O-acetyltransferase: CFSAN002050_03725.
(5) O-Succinyl-L-homoserine <=> L-Cystathionine. O-Succinyl-L-homoserine + L-Cysteine <=> L-Cystathionine + Succinate (R03260, EC 2.5.1.48). Catalysed by cystathionine gamma-synthase: CFSAN002050_03340.
(6) From the product of step 3: L-Homoserine <=> O-Phospho-L-homoserine. ATP + L-Homoserine <=> ADP + O-Phospho-L-homoserine (R01771, EC 2.7.1.39). Catalysed by homoserine kinase: CFSAN002050_06490.
(7) O-Phospho-L-homoserine <=> L-Cystathionine. Reaction R13363. No gene is listed for this step.
(8) L-Cystathionine <=> L-Homocysteine. L-Cystathionine + H2O <=> L-Homocysteine + Ammonia + Pyruvate (R01286, EC 4.4.1.13). Catalysed by cysteine-S-conjugate beta-lyase: CFSAN002050_14820, CFSAN002050_22750; cysteine-S-conjugate beta-lyase: CFSAN002050_14180.
(9) L-Homocysteine <=> L-Methionine. 5-Methyltetrahydrofolate + L-Homocysteine <=> Tetrahydrofolate + L-Methionine (R00946, EC 2.1.1.13). Catalysed by 5-methyltetrahydrofolate--homocysteine methyltransferase: metH (CFSAN002050_03760). Alternatively: 5-Methyltetrahydropteroyltri-L-glutamate + L-Homocysteine <=> Tetrahydropteroyltri-L-glutamate + L-Methionine (R04405, EC 2.1.1.14). Catalysed by 5-methyltetrahydropteroyltriglutamate--homocysteine methyltransferase: CFSAN002050_02705.

## Cobalamin biosynthesis, cobyrinate a,c-diamide => cobalamin (module M00122, complete in this genome)
(1) Cob(II)yrinate a,c diamide <=> Adenosyl cobyrinate a,c diamide. 2 ATP + 2 Cob(II)yrinate a,c diamide + [Reduced NADPH---hemoprotein reductase] <=> 2 Triphosphate + 2 Adenosyl cobyrinate a,c diamide + [Oxidized NADPH---hemoprotein reductase] (R12184, EC 2.5.1.17). Catalysed by cob(I)alamin adenosyltransferase: CFSAN002050_15060.
(2) Adenosyl cobyrinate a,c diamide <=> Adenosyl cobyrinate hexaamide. Adenosyl cobyrinate a,c diamide + 4 L-Glutamine + 4 ATP + 4 H2O <=> Adenosyl cobyrinate hexaamide + 4 L-Glutamate + 4 Orthophosphate + 4 ADP (R05225, EC 6.3.5.10). Catalysed by adenosylcobyric acid synthase: CFSAN002050_17055.
(3) Adenosyl cobyrinate hexaamide <=> Adenosyl cobinamide. ATP + Adenosyl cobyrinate hexaamide + (R)-1-Aminopropan-2-ol <=> ADP + Orthophosphate + Adenosyl cobinamide (R07302, EC 6.3.1.10). Catalysed by adenosylcobinamide-phosphate synthase: CFSAN002050_17130.
(4) Adenosyl cobinamide <=> Adenosyl cobinamide phosphate. Adenosyl cobinamide + ATP <=> Adenosyl cobinamide phosphate + ADP (R05221, EC 2.7.1.156). Catalysed by adenosylcobinamide kinase / adenosylcobinamide-phosphate guanylyltransferase: cobU (CFSAN002050_17050). Alternatively: Adenosyl cobinamide + GTP <=> Adenosyl cobinamide phosphate + GDP (R06558, EC 2.7.1.156). Catalysed by adenosylcobinamide kinase / adenosylcobinamide-phosphate guanylyltransferase: cobU.
- Alternative to steps 3-4: Adenosyl cobyrinate hexaamide <=> Adenosyl cobinamide phosphate. Adenosyl cobyrinate hexaamide + D-1-Aminopropan-2-ol O-phosphate + ATP <=> Adenosyl cobinamide phosphate + ADP + Orthophosphate (R06529, EC 6.3.1.10). Catalysed by adenosylcobinamide-phosphate synthase: CFSAN002050_17130.
(5) Adenosyl cobinamide phosphate <=> Adenosine-GDP-cobinamide. Adenosyl cobinamide phosphate + GTP <=> Adenosine-GDP-cobinamide + Diphosphate (R05222, EC 2.7.7.62). Catalysed by adenosylcobinamide kinase / adenosylcobinamide-phosphate guanylyltransferase: cobU.
(6) New starting compound: Dimethylbenzimidazole <=> N1-(5-Phospho-alpha-D-ribosyl)-5,6-dimethylbenzimidazole. Nicotinate D-ribonucleotide + Dimethylbenzimidazole <=> Nicotinate + N1-(5-Phospho-alpha-D-ribosyl)-5,6-dimethylbenzimidazole + H+ (R04148, EC 2.4.2.21). Catalysed by nicotinate-nucleotide--dimethylbenzimidazole phosphoribosyltransferase: cobT (CFSAN002050_17040).
(7) N1-(5-Phospho-alpha-D-ribosyl)-5,6-dimethylbenzimidazole <=> alpha-Ribazole. N1-(5-Phospho-alpha-D-ribosyl)-5,6-dimethylbenzimidazole + H2O <=> alpha-Ribazole + Orthophosphate (R04594, EC 3.1.3.73). Catalysed by alpha-ribazole phosphatase: CFSAN002050_09830.
(8) Adenosine-GDP-cobinamide + alpha-Ribazole <=> Cobamide coenzyme. Cobamide coenzyme + GMP <=> Adenosine-GDP-cobinamide + alpha-Ribazole (R05223, EC 2.7.8.26). Catalysed by adenosylcobinamide-GDP ribazoletransferase: cobS (CFSAN002050_17045).

## Pimeloyl-ACP biosynthesis, BioC-BioH pathway, malonyl-ACP => pimeloyl-ACP (module M00572, complete in this genome)
(1) Malonyl-[acyl-carrier protein] <=> Malonyl-[acp] methyl ester. S-Adenosyl-L-methionine + Malonyl-[acyl-carrier protein] <=> S-Adenosyl-L-homocysteine + Malonyl-[acp] methyl ester (R09543, EC 2.1.1.197). Catalysed by malonyl-CoA O-methyltransferase: CFSAN002050_10535.
(2) Malonyl-[acp] methyl ester <=> 3-Ketoglutaryl-[acp] methyl ester. Malonyl-[acp] methyl ester + Malonyl-[acyl-carrier protein] <=> 3-Ketoglutaryl-[acp] methyl ester + CO2 + Acyl-carrier protein (R10115, EC 2.3.1.179, 2.3.1.41). Catalysed by 3-oxoacyl-[acyl-carrier-protein] synthase I: CFSAN002050_18820; 3-oxoacyl-[acyl-carrier-protein] synthase II: CFSAN002050_12375.
(3) 3-Ketoglutaryl-[acp] methyl ester <=> 3-Hydroxyglutaryl-[acp] methyl ester. 3-Ketoglutaryl-[acp] methyl ester + NADPH + H+ <=> 3-Hydroxyglutaryl-[acp] methyl ester + NADP+ (R10116, EC 1.1.1.100). Catalysed by 3-oxoacyl-[acyl-carrier protein] reductase: fabG.
(4) 3-Hydroxyglutaryl-[acp] methyl ester <=> Enoylglutaryl-[acp] methyl ester. 3-Hydroxyglutaryl-[acp] methyl ester <=> Enoylglutaryl-[acp] methyl ester + H2O (R10117, EC 4.2.1.59). Catalysed by 3-hydroxyacyl-[acyl-carrier-protein] dehydratase: CFSAN002050_07675.
(5) Enoylglutaryl-[acp] methyl ester <=> Glutaryl-[acp] methyl ester. Enoylglutaryl-[acp] methyl ester + NADPH + H+ <=> Glutaryl-[acp] methyl ester + NADP+ (R10118, EC 1.3.1.10). Catalysed by enoyl-[acyl-carrier protein] reductase I: CFSAN002050_14955.
(6) Glutaryl-[acp] methyl ester <=> 3-Ketopimeloyl-[acp] methyl ester. Glutaryl-[acp] methyl ester + Malonyl-[acyl-carrier protein] <=> 3-Ketopimeloyl-[acp] methyl ester + CO2 + Acyl-carrier protein (R10119, EC 2.3.1.179, 2.3.1.41). Catalysed by 3-oxoacyl-[acyl-carrier-protein] synthase I: CFSAN002050_18820; 3-oxoacyl-[acyl-carrier-protein] synthase II: CFSAN002050_12375.
(7) 3-Ketopimeloyl-[acp] methyl ester <=> 3-Hydroxypimeloyl-[acp] methyl ester. 3-Ketopimeloyl-[acp] methyl ester + NADPH + H+ <=> 3-Hydroxypimeloyl-[acp] methyl ester + NADP+ (R10120, EC 1.1.1.100). Catalysed by 3-oxoacyl-[acyl-carrier protein] reductase: fabG.
(8) 3-Hydroxypimeloyl-[acp] methyl ester <=> Enoylpimeloyl-[acp] methyl ester. 3-Hydroxypimeloyl-[acp] methyl ester <=> Enoylpimeloyl-[acp] methyl ester + H2O (R10121, EC 4.2.1.59). Catalysed by 3-hydroxyacyl-[acyl-carrier-protein] dehydratase: CFSAN002050_07675.
(9) Enoylpimeloyl-[acp] methyl ester <=> Pimeloyl-[acyl-carrier protein] methyl ester. Enoylpimeloyl-[acp] methyl ester + NADPH + H+ <=> Pimeloyl-[acyl-carrier protein] methyl ester + NADP+ (R10122, EC 1.3.1.10). Catalysed by enoyl-[acyl-carrier protein] reductase I: CFSAN002050_14955.
(10) Pimeloyl-[acyl-carrier protein] methyl ester <=> Pimeloyl-[acyl-carrier protein]. Pimeloyl-[acyl-carrier protein] methyl ester + H2O <=> Pimeloyl-[acyl-carrier protein] + Methanol (R09725, EC 3.1.1.85). Catalysed by pimeloyl-[acyl-carrier protein] methyl ester esterase: CFSAN002050_24505.

## Riboflavin biosynthesis, plants and bacteria, GTP => riboflavin/FMN/FAD (module M00125, complete in this genome)
(1) GTP <=> 2,5-Diamino-6-(5-phospho-D-ribosylamino)pyrimidin-4(3H)-one. GTP + 4 H2O <=> Formate + 2,5-Diamino-6-(5-phospho-D-ribosylamino)pyrimidin-4(3H)-one + 2 Orthophosphate (R00425, EC 3.5.4.25). Catalysed by GTP cyclohydrolase II: ribA (CFSAN002050_15015).
(2) 2,5-Diamino-6-(5-phospho-D-ribosylamino)pyrimidin-4(3H)-one <=> 5-Amino-6-(5'-phosphoribosylamino)uracil. 2,5-Diamino-6-(5-phospho-D-ribosylamino)pyrimidin-4(3H)-one + H2O <=> 5-Amino-6-(5'-phosphoribosylamino)uracil + Ammonia (R03459, EC 3.5.4.26). Catalysed by diaminohydroxyphosphoribosylaminopyrimidine deaminase / 5-amino-6-(5-phosphoribosylamino)uracil reductase: ribD (CFSAN002050_08680).
